EMBL GEMs Lysinibacillus fusiformis RB 21: Valine, leucine, and isoleucine metabolism
Organism: Lysinibacillus fusiformis RB 21
17 reactions and 16 genes.
The model file names no subsystems; reactions are grouped by the subsystem or pathway that their identifiers have in BiGG, VMH, KEGG or MetaCyc, so a group may be only a fragment of its pathway.

reaction | equation | compartment | EC | gene rule | PMID
3HBCOAHL: 3-hydroxyisobutyryl-CoA hydrolase | H2O + (S)-3-Hydroxyisobutyryl-CoA → CoA + H+ + 3-Hydroxy-2-methylpropanoate | cytosol | 3.1.2.4 | HR49_RS21495 | -
HIBDkt: 3-hydroxyisobutyrate dehydrogenase | NAD+ + 3-Hydroxy-2-methylpropanoate → H+ + NADH + (S)-Methylmalonate semialdehyde | cytosol | 1.1.1.35 | HR49_RS19645 | -
ACLS: Acetolactate synthase | H+ + 2 Pyruvate → (S)-2-Acetolactate + CO2 | cytosol | 2.2.1.6 | ilvN and ilvB | -
KARA1: Ketol-acid reductoisomerase (2,3-dihydroxy-3-methylbutanoate) | (R)-2,3-Dihydroxy-3-methylbutanoate + NADP+ ⇌ (S)-2-Acetolactate + H+ + NADPH | cytosol | 1.1.1.86 | ilvC | -
ACOADH2: Acyl CoA dehydrogenase  isobutyryl CoA | O2 + 2 Isobutyryl-CoA → 2 H2O + 2 2-Methylprop-2-enoyl-CoA | cytosol | 1.3.99.2 | HR49_RS05035 or HR49_RS00520 or HR49_RS21570 | -
DHAD1: Dihydroxy-acid dehydratase (2,3-dihydroxy-3-methylbutanoate) | (R)-2,3-Dihydroxy-3-methylbutanoate → 3-Methyl-2-oxobutanoate + H2O | cytosol | 4.2.1.9 | ilvD | -
IPPS: 2-isopropylmalate synthase | 3-Methyl-2-oxobutanoate + Acetyl-CoA + H2O → 3-Carboxy-3-hydroxy-4-methylpentanoate + CoA + H+ | cytosol | 2.3.3.13 | HR49_RS02080 or HR49_RS09565 | -
IPPMIb: 2-isopropylmalate hydratase | 2-Isopropylmaleate + H2O ⇌ 3-Carboxy-3-hydroxy-4-methylpentanoate | cytosol | 4.2.1.33 | leuD and leuC | -
VALDHr: Valine dehydrogenase | H2O + NAD+ + L-Valine ⇌ 3-Methyl-2-oxobutanoate + H+ + NADH + Ammonium | cytosol | 1.4.1.23, 1.4.1.9 | HR49_RS08980 | -
IPMD: 3-isopropylmalate dehydrogenase | 3-Carboxy-2-hydroxy-4-methylpentanoate + NAD+ → 3-Carboxy-4-methyl-2-oxopentanoate + H+ + NADH | cytosol | 1.1.1.85 | leuB | -
OMCDC: 2-Oxo-4-methyl-3-carboxypentanoate decarboxylation | 3-Carboxy-4-methyl-2-oxopentanoate + H+ → 4-Methyl-2-oxopentanoate + CO2 | cytosol | 1.1.1.85 | none (spontaneous) | -
LLEUDr: L leucine dehydrogenase | H2O + L-Leucine + NAD+ ⇌ 4-Methyl-2-oxopentanoate + H+ + NADH + Ammonium | cytosol | 1.4.1.9 | HR49_RS08980 | -
IPPMIa: 3-isopropylmalate dehydratase | 3-Carboxy-2-hydroxy-4-methylpentanoate ⇌ 2-Isopropylmaleate + H2O | cytosol | 4.2.1.33 | leuD and leuC | -
THRD_L: L-threonine deaminase | L-Threonine → 2-Oxobutanoate + Ammonium | cytosol | 4.3.1.19 | ilvA | -
ACHBS: 2-aceto-2-hydroxybutanoate synthase | 2-Oxobutanoate + H+ + Pyruvate → (S)-2-Aceto-2-hydroxybutanoate + CO2 | cytosol | 2.2.1.6 | ilvN and ilvB | -
KARA2: Ketol-acid reductoisomerase (2-Acetolactate) | (S)-2-Aceto-2-hydroxybutanoate + H+ + NADPH ⇌ (R)-2,3-Dihydroxy-3-methylpentanoate + NADP+ | cytosol | 1.1.1.86 | ilvC | -
DHAD2: Dihydroxy-acid dehydratase (2,3-dihydroxy-3-methylpentanoate) | (R)-2,3-Dihydroxy-3-methylpentanoate → (S)-3-Methyl-2-oxopentanoate + H2O | cytosol | 4.2.1.9 | ilvD | -